One subsystem of AGORA2 Staphylococcus aureus M1291, a genome-scale metabolic model of Staphylococcus aureus M1291, version 2.01: 8 reactions and 5 genes.

1. 1-deoxy-D-xylulose 5-phosphate synthase, EC 4.1.3.37
   Glyceraldehyde 3-phosphate + H+ + Pyruvate → CO2 + 1-deoxy-D-xylulose 5-phosphate  (cytosol)

2. geranylgeranyltranstransferase, EC 2.5.1.81
   2-trans,6-trans,10-trans-geranylgeranyl diphosphate(3-) + Isopentenyl diphosphate → all-trans-Pentaprenyl diphosphate + Diphosphate  (cytosol)
   Genes: U7M_RS10830 or U7M_RS10840

3. trans-pentaprenyltranstransferase, EC 2.5.1.90
   Isopentenyl diphosphate + all-trans-Pentaprenyl diphosphate → all-trans-Hexaprenyl diphosphate + Diphosphate  (cytosol)
   Genes: U7M_RS10830 or U7M_RS10840

4. trans-hexaprenyltranstransferase, EC 2.5.1.30
   all-trans-Hexaprenyl diphosphate + Isopentenyl diphosphate → all-trans-Heptaprenyl diphosphate + Diphosphate  (cytosol)
   Genes: U7M_RS10840 and U7M_RS10830

5. all-trans-Heptaprenyltransferase, EC 2.5.1.90
   all-trans-Heptaprenyl diphosphate + Isopentenyl diphosphate → all-trans-Octaprenyl diphosphate + Diphosphate  (cytosol)

6. 2-C-methyl-D-erythritol 4-phosphate cytidylyltransferase, EC 2.7.7.60
   2-C-methyl-D-erythritol 4-phosphate + CTP + H+ → 4-(cytidine 5-diphospho)-2-C-methyl-D-erythritol + Diphosphate  (cytosol)
   Genes: U7M_RS05005 or U7M_RS05025

7. 4-(cytidine 5-diphospho)-2-C-methyl-D-erythritol kinase, EC 2.7.1.148
   4-(cytidine 5-diphospho)-2-C-methyl-D-erythritol + ATP → 2-phospho-4-(cytidine 5-diphospho)-2-C-methyl-D-erythritol + ADP + H+  (cytosol)
   Genes: U7M_RS06080

8. prenyl transferase, EC 2.5.1.30
   Farnesyl diphosphate + 4 Isopentenyl diphosphate → all-trans-Heptaprenyl diphosphate + 4 Diphosphate  (cytosol)

Genes: U7M_RS06080, U7M_RS10830, U7M_RS10840, U7M_RS05005, U7M_RS05025

Subsystem: Terpenoid backbone biosynthesis